filtered-Reactions.tbl (DriesClose/Validation-PaRMMoSaHN): glucosinolate biosynthesis from tryptophan
Organism: an organism or community that the file does not name
7 reactions and 2 genes.

1. L-Cysteine hydrogen-sulfide-lyase (deaminating; pyruvate-forming), EC 4.4.1.1, 4.2.1.15
   H2O + L-Cysteine → Pyruvate + H+ + NH3 + H2S  (cytosol)
   Genes: BPNJPA_09045 or BPNJPA_14750

2. L-Cystine L-Cysteine-lyase (deaminating), EC 4.4.1.1, 4.2.1.15
   H2O + L-Cystine ⇌ Pyruvate + NH3 + Thiocysteine  (cytosol)
   Genes: BPNJPA_09045 or BPNJPA_14750

3. Cystathionine L-homocysteine-lyase (deaminating), EC 4.4.1.13, 4.4.1.6, 4.4.1.8
   H2O + Cystathionine → Pyruvate + NH3 + Homocysteine  (cytosol)
   Genes: BPNJPA_14750

4. Selenocystathionine L-homocysteine-lyase (deaminating), EC 4.4.1.13, 4.4.1.6, 4.4.1.8
   H2O + Selenocystathionine → Pyruvate + NH3 + Selenohomocysteine  (cytosol)
   Genes: BPNJPA_14750

5. S-Alkyl-L-cysteine alkylthiol-lyase (deaminating), EC 4.4.1.13, 4.4.1.6, 4.4.1.8
   H+ + H2O + S-Alkyl-L-cysteine → Pyruvate + NH3 + Alkyl thiol  (cytosol)
   Genes: BPNJPA_14750

6. RS-CH2-CH(NH3+)COO- thiol-lyase (deaminating), EC 4.4.1.13, 4.4.1.6, 4.4.1.8
   H+ + H2O + S-Aryl-L-cysteine → Pyruvate + NH3 + RSH  (cytosol)
   Genes: BPNJPA_14750

7. L-cystathionine L-homocysteine-lyase (deaminating; pyruvate-forming), EC 4.4.1.13, 4.4.1.6, 4.4.1.8
   H2O + (2R)-2-azaniumyl-4-{[(2R)-2-azaniumyl-2-carboxylatoethyl]sulfanyl}butanoate → Pyruvate + NH3 + Homocysteine  (cytosol)
   Genes: BPNJPA_14750